panAcinetobacter_radioresistens (opencobra/cobratoolbox): Glycine, serine, alanine, and threonine metabolism
Organism: an organism or community that the file does not name
18 reactions and 25 genes.

- L-aspartate + ATP → 4-Phospho-L-aspartate + ADP in the cytosol. aspartate kinase, irreversible, encoded by 1217674.3.peg.524.
- L-Aspartate 4-semialdehyde + NADP+ + phosphate ⇌ 4-Phospho-L-aspartate + H+ + NADPH in the cytosol. aspartate-semialdehyde dehydrogenase (EC 1.2.1.11), encoded by 1217674.3.peg.1236.
- Choline + NAD+ → betaine aldehyde + H+ + NADH in the cytosol. choline dehydrogenase (EC 1.1.1, 1.1.1.1), encoded by g.31202.CDS.1925 or (g.31202.CDS.2524 or g.31202.CDS.1907 or g.31202.CDS.2114 or g.31202.CDS.886).
- betaine aldehyde + H2O + NAD+ → glycine betaine + 2 H+ + NADH in the cytosol. betaine-aldehyde dehydrogenase (EC 1.2.1.8), encoded by g.31202.CDS.2509.
- betaine aldehyde + H2O + NADP+ → glycine betaine + 2 H+ + NADPH in the cytosol. betaine-aldehyde dehydrogenase (EC 1.2.1.8), encoded by g.31202.CDS.2509.
- S-Aminomethyldihydrolipoylprotein + 5,6,7,8-Tetrahydrofolate → Dihydrolipolprotein + 5,10-Methylenetetrahydrofolate + Ammonium in the cytosol. glycine cleavage complex (EC 2.1.2.10), encoded by (unknown gene and g.31202.CDS.841) or g.31202.CDS.2888.
- Dihydrolipolprotein + NAD+ → H+ + Lipoylprotein + NADH in the cytosol. glycine-cleavage complex (EC 1.8.1.4), encoded by g.31202.CDS.2259 or (unknown gene and g.31202.CDS.841) or (g.31202.CDS.841 and unknown genes.
- L-serine + 5,6,7,8-Tetrahydrofolate ⇌ Glycine + H2O + 5,10-Methylenetetrahydrofolate in the cytosol. Glycine Hydroxymethyltransferase, Reversible (EC 2.1.2.1), encoded by 1217674.3.peg.2601.
- H+ + 3-hydroxypyruvate + NADH ⇌ D-glycerate + NAD+ in the cytosol. glycerate dehydrogenase, encoded by g.31202.CDS.718 or g.31202.CDS.718 or g.31202.CDS.718.
- H+ + 3-hydroxypyruvate + NADPH ⇌ D-glycerate + NADP+ in the cytosol. Glycerate dehydrogenase (NADP), encoded by g.31202.CDS.718 or g.31202.CDS.718.
- L-homoserine + NAD+ ⇌ L-Aspartate 4-semialdehyde + H+ + NADH in the cytosol. homoserine dehydrogenase (NADH), encoded by 1217674.3.peg.1421.
- L-homoserine + NADP+ ⇌ L-Aspartate 4-semialdehyde + H+ + NADPH in the cytosol. homoserine dehydrogenase (NADPH) (EC 1.1.1.3), encoded by 1217674.3.peg.1421.
- ATP + L-homoserine → ADP + H+ + O-phosphonato-L-homoserine(2-) in the cytosol. homoserine kinase (EC 2.7.1.39), encoded by 1217674.3.peg.1786 or 1217674.3.peg.947.
- H2O + O-phosphonato-L-homoserine(2-) → phosphate + L-threonine in the cytosol. Threonine Synthase (EC 4.2.3.1), encoded by 1217674.3.peg.1422.
- L-threonine → 2-Oxobutanoate + Ammonium in the cytosol. L-Threonine Deaminase (EC 4.3.1.19), encoded by 1217674.3.peg.332.
- 3-Phospho-D-glycerate + NAD+ ⇌ 3-phosphonatooxypyruvate(3-) + H+ + NADH in the cytosol. 3-Phospho-D-glycerateNAD+ 2-oxidoreductase, encoded by 1217674.3.peg.181 or 1217674.3.peg.1892 or 1217674.3.peg.1905.
- 3-phosphonatooxypyruvate(3-) + L-glutamate → 2-Oxoglutarate + O-Phospho-L-serine in the cytosol. Phosphoserine Transaminase (EC 2.6.1.52), encoded by 1217674.3.peg.2429.
- H2O + O-Phospho-L-serine → phosphate + L-serine in the cytosol. Phosphoserine Phosphatase (L-Serine) (EC 3.1.3.3), encoded by 1217674.3.peg.1249 or 1217674.3.peg.1687 or 1217674.3.peg.2518.

Genes: 1217674.3.peg.1236, 1217674.3.peg.524, g.31202.CDS.2509, g.31202.CDS.1925, g.31202.CDS.2524, g.31202.CDS.1907, g.31202.CDS.2114, g.31202.CDS.886, g.31202.CDS.841, g.31202.CDS.2888, g.31202.CDS.2259, 1217674.3.peg.2601, g.31202.CDS.718, 1217674.3.peg.1421, 1217674.3.peg.1786, 1217674.3.peg.947, 1217674.3.peg.181, 1217674.3.peg.1892, 1217674.3.peg.1905, 1217674.3.peg.2429, 1217674.3.peg.1249, 1217674.3.peg.1687, 1217674.3.peg.2518, 1217674.3.peg.332, 1217674.3.peg.1422